Lactococcus lactis subsp cremoris UC509 9 (ModelSEED/AGORA2_models): Drug metabolism
Organism: Lactococcus lactis
6 reactions and 5 genes.
The model file names no subsystems; reactions are grouped by the subsystem or pathway that their identifiers have in BiGG, VMH, KEGG or MetaCyc, so a group may be only a fragment of its pathway.

- 5-Aminosalicylic Acid (Mesalamine) + Acetyl-CoA → N-Acetyl-5-Aminosalicylic Acid + CoA in the cytoplasm. 5-aminosalicylic acid acetylation, encoded by 1111678.3.548_48.peg.
- Chloramphenicol + H+ + NADPH ⇌ H2O + NADP+ + Nitrosochloramphenicol in the cytoplasm. Chloramphenicol Microbiota nitroreduction, encoded by 1111678.3.1514.peg or 1111678.3.1762.peg or 1111678.3.181.peg.
- Clonazepam + 3 H+ + 3 NADPH ⇌ 7-Aminoclonazepam + 2 H2O + 3 NADP+ in the cytoplasm. Clonazepam Microbiota nitroreduction, encoded by 1111678.3.1514.peg or 1111678.3.1762.peg or 1111678.3.181.peg.
- Gemcitabine + H2O + H+ → 2,2-Difluorodeoxyuridine + Ammonium in the cytoplasm. Cytidine Deaminase (Gemcitabine), encoded by 1111678.3.1480.peg.
- Acetyl-CoA + Isoniazid ⇌ N-Acetylisoniazid + CoA in the cytoplasm. 5-aminosalicylic acid acetylation, encoded by 1111678.3.548_48.peg.
- 3 H+ + 3 NADPH + Nitrazepam, Benzalin, Neozepam ⇌ 7-Amino Nitrozepam + 2 H2O + 3 NADP+ in the cytoplasm. Nitrazepam Microbiota nitroreduction, encoded by 1111678.3.1514.peg or 1111678.3.1762.peg or 1111678.3.181.peg.

Genes: 1111678.3.548_48.peg, 1111678.3.1514.peg, 1111678.3.1762.peg, 1111678.3.181.peg, 1111678.3.1480.peg